Inorganic Ion Transport and Metabolism in an organism or community that the file does not name
Subsystem of iSynCJ816_STAR (GabYvonDurocher/etcGEMs), a genome-scale metabolic model of an organism or community that the file does not name. It holds 18 reactions and 50 genes.
The model file names no subsystems; reactions are grouped by the subsystem or pathway that their identifiers have in BiGG, VMH, KEGG or MetaCyc, so a group may be only a fragment of its pathway.

- ATP C10H12N5O13P3 [cytosol] + H2O [cytosol] + Sulfate [periplasm] + 0.00580777 prot_pool pseudometabolite for unmeasured proteins [autoPACMEN] => ADP C10H12N5O10P2 [cytosol] + H+ [cytosol] + Phosphate [cytosol] + Sulfate [cytosol]. Sulfate transport via ABC system (periplasm) (EC 3.6.3.25), encoded by SGL_RS17140 and cysT [SGL_RS17150] and cysW [SGL_RS17155] and SGL_RS17160.
- ATP C10H12N5O13P3 [cytosol] + H2O [cytosol] + Manganese [periplasm] + 0.00410351 prot_pool pseudometabolite for unmeasured proteins [autoPACMEN] => ADP C10H12N5O10P2 [cytosol] + H+ [cytosol] + Manganese [cytosol] + Phosphate [cytosol]. Manganese Mn2 transport via ABC system periplasm (EC 3.6.3.35), encoded by SGL_RS08820 and SGL_RS08815 and SGL_RS08810.
- ATP C10H12N5O13P3 [cytosol] + H2O [cytosol] + Potassium [periplasm] + 0.00912001 prot_pool pseudometabolite for unmeasured proteins [autoPACMEN] => ADP C10H12N5O10P2 [cytosol] + H+ [cytosol] + Potassium [cytosol] + Phosphate [cytosol]. Potassium ABC transporter (periplasm) (EC 3.6.3.10, 3.6.3.12), encoded by kdpA [SGL_RS08865] and kdpB [SGL_RS08870] and kdpC [SGL_RS08880] and SGL_RS08885 and SGL_RS13035.
- O2 [periplasm] <=> O2 [cytosol]. O2 transport via diffusion (periplasm), no gene assigned.
- ATP C10H12N5O13P3 [cytosol] + H2O [cytosol] + Nickel [periplasm] + 0.00684062 prot_pool pseudometabolite for unmeasured proteins [autoPACMEN] => ADP C10H12N5O10P2 [cytosol] + H+ [cytosol] + Nickel [cytosol] + Phosphate [cytosol]. Nickel transport via ABC system (uptake, periplasm) (EC 3.6.3.24), encoded by cbiM [SGL_RS14435] and cbiQ [SGL_RS14430] and SGL_RS14425 and SGL_RS10365 and SGL_RS08060 and SGL_RS13290.
- ATP C10H12N5O13P3 [cytosol] + Fe2+ [periplasm] + H2O [cytosol] + 0.00281558 prot_pool pseudometabolite for unmeasured proteins [autoPACMEN] => ADP C10H12N5O10P2 [cytosol] + Fe2+ [cytosol] + H+ [cytosol] + Phosphate [cytosol]. Iron (II) transport via ABC system (periplasm), encoded by feoB [SGL_RS05125].
- Calcium [cytosol] + H+ [periplasm] + 0.00164206 prot_pool pseudometabolite for unmeasured proteins [autoPACMEN] => Calcium [periplasm] + H+ [cytosol]. Calcium (Ca+2) transport out via proton antiport (periplasm), encoded by SGL_RS10015.
- ATP C10H12N5O13P3 [cytosol] + H2O [cytosol] + Magnesium [periplasm] + 0.000945693 prot_pool pseudometabolite for unmeasured proteins [autoPACMEN] => ADP C10H12N5O10P2 [cytosol] + H+ [cytosol] + Magnesium [cytosol] + Phosphate [cytosol]. Magnesium (Mg+2) ABC transporter (ubtake, periplasm) (EC 3.6.3.2), encoded by SGL_RS13435 and mgtE [SGL_RS06105].
- ATP C10H12N5O13P3 [cytosol] + Iron (Fe3+) [periplasm] + H2O [cytosol] => ADP C10H12N5O10P2 [cytosol] + Iron (Fe3+) [cytosol] + H+ [cytosol] + Phosphate [cytosol]. Iron (III) transport via ABC system (periplasm to cytoplasm) (EC 3.6.3.30), encoded by (SGL_RS09045 and SGL_RS09040 and SGL_RS09035 and SGL_RS10355) or (SGL_RS03245 and SGL_RS15495 and SGL_RS12585 and SGL_RS10355).
- ATP C10H12N5O13P3 [cytosol] + H2O [cytosol] + Molybdate [periplasm] + 0.00406362 prot_pool pseudometabolite for unmeasured proteins [autoPACMEN] => ADP C10H12N5O10P2 [cytosol] + H+ [cytosol] + Molybdate [cytosol] + Phosphate [cytosol]. Molybdate transport via ABC system (periplasm) (EC 3.6.3.29), encoded by modA [SGL_RS16435] and modB [SGL_RS16430].
- H+ [periplasm] + Potassium [periplasm] + 0.00407373 prot_pool pseudometabolite for unmeasured proteins [autoPACMEN] => H+ [cytosol] + Potassium [cytosol]. Potassium transport in via proton symport (periplasm), encoded by SGL_RS16795 and SGL_RS09315 and SGL_RS13035.
- ATP C10H12N5O13P3 [cytosol] + H2O [cytosol] + Phosphate [periplasm] => ADP C10H12N5O10P2 [cytosol] + H+ [cytosol] + 2 Phosphate [cytosol]. Phosphate transport via ABC system (uptake, periplasm) (EC 3.6.3.27), encoded by (SGL_RS15060 and SGL_RS14205 and pstS [SGL_RS14200] and pstC [SGL_RS14195] and pstA [SGL_RS14190] and pstB [SGL_RS14185] and pstB [SGL_RS14180]) or (pstS [SGL_RS08390] and pstC [SGL_RS08395] and pstA [SGL_RS08400] and pstB [SGL_RS08405]).
- H+ [periplasm] + Sodium [cytosol] + 0.00186938 prot_pool pseudometabolite for unmeasured proteins [autoPACMEN] => H+ [cytosol] + Sodium [periplasm]. Sodium transport out via proton antiport (cytoplasm to periplasm), encoded by SGL_RS08850 or SGL_RS11825 or SGL_RS04015 or SGL_RS14155 or SGL_RS14400 or SGL_RS14920.
- H+ [cytosol] + Sodium [periplasm] + 0.00186938 prot_pool pseudometabolite for unmeasured proteins [autoPACMEN] => H+ [periplasm] + Sodium [cytosol]. Sodium transport out via proton antiport (cytoplasm to periplasm), encoded by SGL_RS08850 or SGL_RS11825 or SGL_RS04015 or SGL_RS14155 or SGL_RS14400 or SGL_RS14920.
- ATP C10H12N5O13P3 [cytosol] + H2O [cytosol] + Zinc [periplasm] + 9.20275e-05 prot_pool pseudometabolite for unmeasured proteins [autoPACMEN] => ADP C10H12N5O10P2 [cytosol] + H+ [cytosol] + Phosphate [cytosol] + Zinc [cytosol]. Zinc (Zn+2) transport via ABC system (periplasm) (EC 3.6.3.5), encoded by SGL_RS04620 and SGL_RS04625 and SGL_RS04630.
- ATP C10H12N5O13P3 [cytosol] + H2O [cytosol] + Zinc [cytosol] + 6.36269e-05 prot_pool pseudometabolite for unmeasured proteins [autoPACMEN] => ADP C10H12N5O10P2 [cytosol] + H+ [cytosol] + Phosphate [cytosol] + Zinc [periplasm]. Zinc (Zn+2) ABC transporter, efflux (periplasm) (EC 3.6.3.5), encoded by cadA [SGL_RS16100] or SGL_RS16085.
- ATP C10H12N5O13P3 [cytosol] + Co2+ [cytosol] + H2O [cytosol] => ADP C10H12N5O10P2 [cytosol] + Co2+ [periplasm] + H+ [cytosol] + Phosphate [cytosol]. Cobalt (Co+2) ABC transporter (periplasm), encoded by (cbiM [SGL_RS14435] and cbiQ [SGL_RS14430] and SGL_RS14425 and SGL_RS10365 and SGL_RS08060 and SGL_RS13290) or SGL_RS16085.
- ATP C10H12N5O13P3 [cytosol] + Co2+ [periplasm] + H2O [cytosol] + 0.00684062 prot_pool pseudometabolite for unmeasured proteins [autoPACMEN] => ADP C10H12N5O10P2 [cytosol] + Co2+ [cytosol] + H+ [cytosol] + Phosphate [cytosol]. Cobalt II transport via ABC system periplasm I, encoded by cbiM [SGL_RS14435] and cbiQ [SGL_RS14430] and SGL_RS14425 and SGL_RS10365 and SGL_RS08060 and SGL_RS13290.